Galactose Degradation/Leloir Pathway (SMP0428072)

Organism: Bacteroides sp. 1_1_14
Category: Metabolite Pathway / Metabolic
Propagated by homology from SMP0000903

Description
The degradation of galactose, also known as Leloir pathway, requires 3 main enzymes once Beta-D-galactose has been converted to galactose through an Aldose-1-epimerase. These are: galactokinase , galactose-1-phosphate uridylyltransferase and UDP-glucose 4-epimerase. Beta-D-galactose can be uptaken from the environment through a galactose proton symporter. It can also be produced by lactose degradation involving a lactose permease to uptake lactose from the environment and a beta-galactosidase to turn lactose into Beta-D-galactose. Galactose is degraded through the following process: Beta-D-galactose is introduced into the cytoplasm through a galactose proton symporter, or it can be synthesized from an alpha lactose that is introduced into the cytoplasm through a lactose permease. Alpha lactose interacts with water through a beta-galactosidase resulting in a beta-D-glucose and beta-D-galactose. Beta-D-galactose is isomerized into D-galactose. D-Galactose undergoes phosphorylation through a galactokinase, hence producing galactose 1 phosphate. On the other side of the pathway, a gluose-1-phosphate (product of the interaction of alpha-D-glucose 6-phosphate with a phosphoglucomutase resulting in a alpha-D-glucose-1-phosphate, an isomer of Glucose 1-phosphate, or an isomer of Beta-D-glucose 1-phosphate) interacts with UTP and a hydrogen ion in order to produce a uridine diphosphate glucose. This is followed by the interaction of galactose-1-phosphate with an established amount of uridine diphosphate glucose through a galactose-1-phosphate uridylyltransferase, which in turn output a glucose-1-phosphate and a uridine diphosphate galactose. The glucose -1-phosphate is transformed into a uridine diphosphate glucose through UTP--glucose-1-phosphate uridylyltransferase. The product, uridine diphosphate glucose, can undergo a reversible reaction in which it can be turned into uridine diphosphategalactose through an UDP-glucose 4-epimerase, and so the cycle can keep going as long as more lactose or galactose is imported into the cell.